# Metabolic pathways - Vibrio diabolicus (part 1 of 9)
KEGG pathway vdb01100
Organism: Vibrio diabolicus (Prokaryotes > Bacteria > other Gammaproteobacteria > Vibrio)
The steps and any description are KEGG's general ones. This genome's genes are matched to them by orthology.
Class: Pathway map

## Fatty acid biosynthesis, elongation (module M00083, complete in this genome)
1. Acetyl-[acyl-carrier protein] + Malonyl-[acyl-carrier protein] <=> Acetoacetyl-[acp]. Acetyl-[acyl-carrier protein] + Malonyl-[acyl-carrier protein] <=> Acetoacetyl-[acp] + CO2 + Acyl-carrier protein (R04355, EC 2.3.1.179, 2.3.1.41). Catalysed by 3-oxoacyl-[acyl-carrier-protein] synthase I: AL552_12810, AL552_19550; 3-oxoacyl-[acyl-carrier-protein] synthase II: AL552_12795, AL552_18885.
2. Acetoacetyl-[acp] <=> (3R)-3-Hydroxybutanoyl-[acyl-carrier protein]. (3R)-3-Hydroxybutanoyl-[acyl-carrier protein] + NADP+ <=> Acetoacetyl-[acp] + NADPH + H+ (R04533, EC 1.1.1.100). Catalysed by 3-oxoacyl-[acyl-carrier protein] reductase: fabG (AL552_00060), AL552_04960, fabG (AL552_06025), AL552_12800, AL552_15425, fabG (AL552_18895).
3. (3R)-3-Hydroxybutanoyl-[acyl-carrier protein] <=> But-2-enoyl-[acyl-carrier protein]. (3R)-3-Hydroxybutanoyl-[acyl-carrier protein] <=> But-2-enoyl-[acyl-carrier protein] + H2O (R04428, EC 4.2.1.59). Catalysed by 3-hydroxyacyl-[acyl-carrier protein] dehydratase / trans-2-decenoyl-[acyl-carrier protein] isomerase: AL552_15880; 3-hydroxyacyl-[acyl-carrier-protein] dehydratase: fabZ (AL552_20125).
4. But-2-enoyl-[acyl-carrier protein] <=> Butyryl-[acp]. Butyryl-[acp] + NAD+ <=> But-2-enoyl-[acyl-carrier protein] + NADH + H+ (R04429, EC 1.3.1.9). Catalysed by enoyl-[acyl-carrier protein] reductase / trans-2-enoyl-CoA reductase (NAD+): AL552_07065, AL552_14395.
5. Butyryl-[acp] + Malonyl-[acyl-carrier protein] <=> 3-Oxohexanoyl-[acp]. Butyryl-[acp] + Malonyl-[acyl-carrier protein] <=> 3-Oxohexanoyl-[acp] + CO2 + Acyl-carrier protein (R04952, EC 2.3.1.179, 2.3.1.41). Catalysed by 3-oxoacyl-[acyl-carrier-protein] synthase I: AL552_12810, AL552_19550; 3-oxoacyl-[acyl-carrier-protein] synthase II: AL552_12795, AL552_18885.
6. 3-Oxohexanoyl-[acp] <=> (3R)-3-Hydroxyhexanoyl-[acyl-carrier protein]. (3R)-3-Hydroxyhexanoyl-[acyl-carrier protein] + NADP+ <=> 3-Oxohexanoyl-[acp] + NADPH + H+ (R04953, EC 1.1.1.100). Catalysed by 3-oxoacyl-[acyl-carrier protein] reductase: fabG, AL552_04960, AL552_12800, AL552_15425.
7. (3R)-3-Hydroxyhexanoyl-[acyl-carrier protein] <=> trans-Hex-2-enoyl-[acp]. (3R)-3-Hydroxyhexanoyl-[acyl-carrier protein] <=> trans-Hex-2-enoyl-[acp] + H2O (R04954, EC 4.2.1.59). Catalysed by 3-hydroxyacyl-[acyl-carrier protein] dehydratase / trans-2-decenoyl-[acyl-carrier protein] isomerase: AL552_15880; 3-hydroxyacyl-[acyl-carrier-protein] dehydratase: fabZ.
8. trans-Hex-2-enoyl-[acp] <=> Hexanoyl-[acp]. Hexanoyl-[acp] + NAD+ <=> trans-Hex-2-enoyl-[acp] + NADH + H+ (R04955, EC 1.3.1.9). Catalysed by enoyl-[acyl-carrier protein] reductase / trans-2-enoyl-CoA reductase (NAD+): AL552_07065, AL552_14395.
9. Hexanoyl-[acp] + Malonyl-[acyl-carrier protein] <=> 3-Oxooctanoyl-[acp]. Hexanoyl-[acp] + Malonyl-[acyl-carrier protein] <=> 3-Oxooctanoyl-[acp] + CO2 + Acyl-carrier protein (R04957, EC 2.3.1.179, 2.3.1.41). Catalysed by 3-oxoacyl-[acyl-carrier-protein] synthase I: AL552_12810, AL552_19550; 3-oxoacyl-[acyl-carrier-protein] synthase II: AL552_12795, AL552_18885.
10. 3-Oxooctanoyl-[acp] <=> (3R)-3-Hydroxyoctanoyl-[acyl-carrier protein]. (3R)-3-Hydroxyoctanoyl-[acyl-carrier protein] + NADP+ <=> 3-Oxooctanoyl-[acp] + NADPH + H+ (R04536, EC 1.1.1.100). Catalysed by 3-oxoacyl-[acyl-carrier protein] reductase: fabG, AL552_04960, AL552_12800, AL552_15425.
11. (3R)-3-Hydroxyoctanoyl-[acyl-carrier protein] <=> trans-Oct-2-enoyl-[acp]. (3R)-3-Hydroxyoctanoyl-[acyl-carrier protein] <=> trans-Oct-2-enoyl-[acp] + H2O (R04537, EC 4.2.1.59). Catalysed by 3-hydroxyacyl-[acyl-carrier protein] dehydratase / trans-2-decenoyl-[acyl-carrier protein] isomerase: AL552_15880; 3-hydroxyacyl-[acyl-carrier-protein] dehydratase: fabZ.
12. trans-Oct-2-enoyl-[acp] <=> Octanoyl-[acp]. Octanoyl-[acp] + NAD+ <=> trans-Oct-2-enoyl-[acp] + NADH + H+ (R04958, EC 1.3.1.9). Catalysed by enoyl-[acyl-carrier protein] reductase / trans-2-enoyl-CoA reductase (NAD+): AL552_07065, AL552_14395.
13. Octanoyl-[acp] + Malonyl-[acyl-carrier protein] <=> 3-Oxodecanoyl-[acp]. Octanoyl-[acp] + Malonyl-[acyl-carrier protein] <=> 3-Oxodecanoyl-[acp] + CO2 + Acyl-carrier protein (R04960, EC 2.3.1.179, 2.3.1.41). Catalysed by 3-oxoacyl-[acyl-carrier-protein] synthase I: AL552_12810, AL552_19550; 3-oxoacyl-[acyl-carrier-protein] synthase II: AL552_12795, AL552_18885.
14. 3-Oxodecanoyl-[acp] <=> (3R)-3-Hydroxydecanoyl-[acyl-carrier protein]. (3R)-3-Hydroxydecanoyl-[acyl-carrier protein] + NADP+ <=> 3-Oxodecanoyl-[acp] + NADPH (R04534, EC 1.1.1.100). Catalysed by 3-oxoacyl-[acyl-carrier protein] reductase: fabG, AL552_04960, AL552_12800, AL552_15425.
15. (3R)-3-Hydroxydecanoyl-[acyl-carrier protein] <=> trans-Dec-2-enoyl-[acp]. (3R)-3-Hydroxydecanoyl-[acyl-carrier protein] <=> trans-Dec-2-enoyl-[acp] + H2O (R04535, EC 4.2.1.59). Catalysed by 3-hydroxyacyl-[acyl-carrier protein] dehydratase / trans-2-decenoyl-[acyl-carrier protein] isomerase: AL552_15880; 3-hydroxyacyl-[acyl-carrier-protein] dehydratase: fabZ.
16. trans-Dec-2-enoyl-[acp] <=> Decanoyl-[acp]. Decanoyl-[acp] + NAD+ <=> trans-Dec-2-enoyl-[acp] + NADH + H+ (R04961, EC 1.3.1.9). Catalysed by enoyl-[acyl-carrier protein] reductase / trans-2-enoyl-CoA reductase (NAD+): AL552_07065, AL552_14395.
17. Decanoyl-[acp] + Malonyl-[acyl-carrier protein] <=> 3-Oxododecanoyl-[acp]. Decanoyl-[acp] + Malonyl-[acyl-carrier protein] <=> 3-Oxododecanoyl-[acp] + CO2 + Acyl-carrier protein (R04963, EC 2.3.1.179, 2.3.1.41). Catalysed by 3-oxoacyl-[acyl-carrier-protein] synthase I: AL552_12810, AL552_19550; 3-oxoacyl-[acyl-carrier-protein] synthase II: AL552_12795, AL552_18885.
18. 3-Oxododecanoyl-[acp] <=> (3R)-3-Hydroxydodecanoyl-[acyl-carrier protein]. (3R)-3-Hydroxydodecanoyl-[acyl-carrier protein] + NADP+ <=> 3-Oxododecanoyl-[acp] + NADPH + H+ (R04964, EC 1.1.1.100). Catalysed by 3-oxoacyl-[acyl-carrier protein] reductase: fabG, AL552_04960, AL552_12800, AL552_15425.
19. (3R)-3-Hydroxydodecanoyl-[acyl-carrier protein] <=> trans-Dodec-2-enoyl-[acp]. (3R)-3-Hydroxydodecanoyl-[acyl-carrier protein] <=> trans-Dodec-2-enoyl-[acp] + H2O (R04965, EC 4.2.1.59). Catalysed by 3-hydroxyacyl-[acyl-carrier protein] dehydratase / trans-2-decenoyl-[acyl-carrier protein] isomerase: AL552_15880; 3-hydroxyacyl-[acyl-carrier-protein] dehydratase: fabZ.
20. trans-Dodec-2-enoyl-[acp] <=> Dodecanoyl-[acyl-carrier protein]. Dodecanoyl-[acyl-carrier protein] + NAD+ <=> trans-Dodec-2-enoyl-[acp] + NADH + H+ (R04724, EC 1.3.1.9). Catalysed by enoyl-[acyl-carrier protein] reductase / trans-2-enoyl-CoA reductase (NAD+): AL552_07065, AL552_14395.
21. Dodecanoyl-[acyl-carrier protein] + Malonyl-[acyl-carrier protein] <=> 3-Oxotetradecanoyl-[acp]. Dodecanoyl-[acyl-carrier protein] + Malonyl-[acyl-carrier protein] <=> 3-Oxotetradecanoyl-[acp] + CO2 + Acyl-carrier protein (R04726, EC 2.3.1.179, 2.3.1.41). Catalysed by 3-oxoacyl-[acyl-carrier-protein] synthase I: AL552_12810, AL552_19550; 3-oxoacyl-[acyl-carrier-protein] synthase II: AL552_12795, AL552_18885.
22. 3-Oxotetradecanoyl-[acp] <=> (3R)-3-Hydroxytetradecanoyl-[acyl-carrier protein]. (3R)-3-Hydroxytetradecanoyl-[acyl-carrier protein] + NADP+ <=> 3-Oxotetradecanoyl-[acp] + NADPH + H+ (R04566, EC 1.1.1.100). Catalysed by 3-oxoacyl-[acyl-carrier protein] reductase: fabG, AL552_04960, AL552_12800, AL552_15425.
23. (3R)-3-Hydroxytetradecanoyl-[acyl-carrier protein] <=> trans-Tetradec-2-enoyl-[acp]. (3R)-3-Hydroxytetradecanoyl-[acyl-carrier protein] <=> trans-Tetradec-2-enoyl-[acp] + H2O (R04568, EC 4.2.1.59). Catalysed by 3-hydroxyacyl-[acyl-carrier protein] dehydratase / trans-2-decenoyl-[acyl-carrier protein] isomerase: AL552_15880; 3-hydroxyacyl-[acyl-carrier-protein] dehydratase: fabZ.
24. trans-Tetradec-2-enoyl-[acp] <=> Tetradecanoyl-[acp]. Tetradecanoyl-[acp] + NAD+ <=> trans-Tetradec-2-enoyl-[acp] + NADH + H+ (R04966, EC 1.3.1.9). Catalysed by enoyl-[acyl-carrier protein] reductase / trans-2-enoyl-CoA reductase (NAD+): AL552_07065, AL552_14395.
25. Tetradecanoyl-[acp] + Malonyl-[acyl-carrier protein] <=> 3-Oxohexadecanoyl-[acp]. Tetradecanoyl-[acp] + Malonyl-[acyl-carrier protein] <=> 3-Oxohexadecanoyl-[acp] + CO2 + Acyl-carrier protein (R04968, EC 2.3.1.179, 2.3.1.41). Catalysed by 3-oxoacyl-[acyl-carrier-protein] synthase I: AL552_12810, AL552_19550; 3-oxoacyl-[acyl-carrier-protein] synthase II: AL552_12795, AL552_18885.
26. 3-Oxohexadecanoyl-[acp] <=> (3R)-3-Hydroxypalmitoyl-[acyl-carrier protein]. (3R)-3-Hydroxypalmitoyl-[acyl-carrier protein] + NADP+ <=> 3-Oxohexadecanoyl-[acp] + NADPH + H+ (R04543, EC 1.1.1.100). Catalysed by 3-oxoacyl-[acyl-carrier protein] reductase: fabG, AL552_04960, AL552_12800, AL552_15425.
27. (3R)-3-Hydroxypalmitoyl-[acyl-carrier protein] <=> trans-Hexadec-2-enoyl-[acp]. (3R)-3-Hydroxypalmitoyl-[acyl-carrier protein] <=> trans-Hexadec-2-enoyl-[acp] + H2O (R04544, EC 4.2.1.59). Catalysed by 3-hydroxyacyl-[acyl-carrier protein] dehydratase / trans-2-decenoyl-[acyl-carrier protein] isomerase: AL552_15880; 3-hydroxyacyl-[acyl-carrier-protein] dehydratase: fabZ.
28. trans-Hexadec-2-enoyl-[acp] <=> Hexadecanoyl-[acp]. Hexadecanoyl-[acp] + NAD+ <=> trans-Hexadec-2-enoyl-[acp] + NADH + H+ (R04969, EC 1.3.1.9). Catalysed by enoyl-[acyl-carrier protein] reductase / trans-2-enoyl-CoA reductase (NAD+): AL552_07065, AL552_14395.

## beta-Oxidation (module M00087, complete in this genome)
1. Palmitoyl-CoA <=> trans-Hexadec-2-enoyl-CoA. Palmitoyl-CoA + FAD <=> trans-Hexadec-2-enoyl-CoA + FADH2 (R01279, EC 1.3.99.-). Catalysed by acyl-CoA dehydrogenase: AL552_14390, fadE (AL552_20020).
2. trans-Hexadec-2-enoyl-CoA <=> (S)-3-Hydroxyhexadecanoyl-CoA. (S)-3-Hydroxyhexadecanoyl-CoA <=> trans-Hexadec-2-enoyl-CoA + H2O (R04738, EC 4.2.1.17). Catalysed by 3-hydroxyacyl-CoA dehydrogenase / enoyl-CoA hydratase / 3-hydroxybutyryl-CoA epimerase: AL552_19620; 3-hydroxyacyl-CoA dehydrogenase / enoyl-CoA hydratase / 3-hydroxybutyryl-CoA epimerase / enoyl-CoA isomerase: fadB (AL552_24270).
3. (S)-3-Hydroxyhexadecanoyl-CoA <=> 3-Oxopalmitoyl-CoA. (S)-3-Hydroxyhexadecanoyl-CoA + NAD+ <=> 3-Oxopalmitoyl-CoA + NADH + H+ (R04737, EC 1.1.1.35). Catalysed by 3-hydroxyacyl-CoA dehydrogenase / enoyl-CoA hydratase / 3-hydroxybutyryl-CoA epimerase: AL552_19620; 3-hydroxyacyl-CoA dehydrogenase / enoyl-CoA hydratase / 3-hydroxybutyryl-CoA epimerase / enoyl-CoA isomerase: fadB.
4. 3-Oxopalmitoyl-CoA <=> Tetradecanoyl-CoA + Acetyl-CoA. Tetradecanoyl-CoA + Acetyl-CoA <=> CoA + 3-Oxopalmitoyl-CoA (R03991, EC 2.3.1.16). Catalysed by acetyl-CoA acyltransferase: fadI (AL552_19625), fadA (AL552_24275).
5. Tetradecanoyl-CoA <=> trans-Tetradec-2-enoyl-CoA. Tetradecanoyl-CoA + FAD <=> trans-Tetradec-2-enoyl-CoA + FADH2 (R03990, EC 1.3.99.-). Catalysed by acyl-CoA dehydrogenase: AL552_14390, fadE.
6. trans-Tetradec-2-enoyl-CoA <=> (S)-3-Hydroxytetradecanoyl-CoA. (S)-3-Hydroxytetradecanoyl-CoA <=> trans-Tetradec-2-enoyl-CoA + H2O (R04740, EC 4.2.1.17). Catalysed by 3-hydroxyacyl-CoA dehydrogenase / enoyl-CoA hydratase / 3-hydroxybutyryl-CoA epimerase: AL552_19620; 3-hydroxyacyl-CoA dehydrogenase / enoyl-CoA hydratase / 3-hydroxybutyryl-CoA epimerase / enoyl-CoA isomerase: fadB.
7. (S)-3-Hydroxytetradecanoyl-CoA <=> 3-Oxotetradecanoyl-CoA. (S)-3-Hydroxytetradecanoyl-CoA + NAD+ <=> 3-Oxotetradecanoyl-CoA + NADH (R04739, EC 1.1.1.35). Catalysed by 3-hydroxyacyl-CoA dehydrogenase / enoyl-CoA hydratase / 3-hydroxybutyryl-CoA epimerase: AL552_19620; 3-hydroxyacyl-CoA dehydrogenase / enoyl-CoA hydratase / 3-hydroxybutyryl-CoA epimerase / enoyl-CoA isomerase: fadB.
8. 3-Oxotetradecanoyl-CoA <=> Lauroyl-CoA + Acetyl-CoA. Lauroyl-CoA + Acetyl-CoA <=> CoA + 3-Oxotetradecanoyl-CoA (R03858, EC 2.3.1.16). Catalysed by acetyl-CoA acyltransferase: fadI, fadA.
9. Lauroyl-CoA <=> 2-trans-Dodecenoyl-CoA. Lauroyl-CoA + FAD <=> 2-trans-Dodecenoyl-CoA + FADH2 (R03857, EC 1.3.99.-). Catalysed by acyl-CoA dehydrogenase: AL552_14390, fadE.
10. 2-trans-Dodecenoyl-CoA <=> (S)-3-Hydroxydodecanoyl-CoA. (S)-3-Hydroxydodecanoyl-CoA <=> 2-trans-Dodecenoyl-CoA + H2O (R04170, EC 4.2.1.17). Catalysed by 3-hydroxyacyl-CoA dehydrogenase / enoyl-CoA hydratase / 3-hydroxybutyryl-CoA epimerase: AL552_19620; 3-hydroxyacyl-CoA dehydrogenase / enoyl-CoA hydratase / 3-hydroxybutyryl-CoA epimerase / enoyl-CoA isomerase: fadB.
11. (S)-3-Hydroxydodecanoyl-CoA <=> 3-Oxododecanoyl-CoA. (S)-3-Hydroxydodecanoyl-CoA + NAD+ <=> 3-Oxododecanoyl-CoA + NADH + H+ (R04741, EC 1.1.1.35). Catalysed by 3-hydroxyacyl-CoA dehydrogenase / enoyl-CoA hydratase / 3-hydroxybutyryl-CoA epimerase: AL552_19620; 3-hydroxyacyl-CoA dehydrogenase / enoyl-CoA hydratase / 3-hydroxybutyryl-CoA epimerase / enoyl-CoA isomerase: fadB.
12. 3-Oxododecanoyl-CoA <=> Decanoyl-CoA + Acetyl-CoA. Decanoyl-CoA + Acetyl-CoA <=> CoA + 3-Oxododecanoyl-CoA (R04742, EC 2.3.1.16). Catalysed by acetyl-CoA acyltransferase: fadI, fadA.
13. Decanoyl-CoA <=> trans-Dec-2-enoyl-CoA. Decanoyl-CoA + FAD <=> trans-Dec-2-enoyl-CoA + FADH2 (R04754, EC 1.3.99.-). Catalysed by acyl-CoA dehydrogenase: AL552_14390, fadE.
14. trans-Dec-2-enoyl-CoA <=> (S)-Hydroxydecanoyl-CoA. (S)-Hydroxydecanoyl-CoA <=> trans-Dec-2-enoyl-CoA + H2O (R04744, EC 4.2.1.17). Catalysed by 3-hydroxyacyl-CoA dehydrogenase / enoyl-CoA hydratase / 3-hydroxybutyryl-CoA epimerase: AL552_19620; 3-hydroxyacyl-CoA dehydrogenase / enoyl-CoA hydratase / 3-hydroxybutyryl-CoA epimerase / enoyl-CoA isomerase: fadB.
15. (S)-Hydroxydecanoyl-CoA <=> 3-Oxodecanoyl-CoA. Reaction R04743. No gene is listed for this step.
16. 3-Oxodecanoyl-CoA <=> Octanoyl-CoA + Acetyl-CoA. Octanoyl-CoA + Acetyl-CoA <=> CoA + 3-Oxodecanoyl-CoA (R03778, EC 2.3.1.16). Catalysed by acetyl-CoA acyltransferase: fadI, fadA.
17. Octanoyl-CoA <=> trans-Oct-2-enoyl-CoA. Octanoyl-CoA + FAD <=> trans-Oct-2-enoyl-CoA + FADH2 (R03777, EC 1.3.99.-). Catalysed by acyl-CoA dehydrogenase: AL552_14390, fadE.
18. trans-Oct-2-enoyl-CoA <=> (S)-3-Hydroxyoctanoyl-CoA. (S)-3-Hydroxyoctanoyl-CoA <=> trans-Oct-2-enoyl-CoA + H2O (R04746, EC 4.2.1.17). Catalysed by 3-hydroxyacyl-CoA dehydrogenase / enoyl-CoA hydratase / 3-hydroxybutyryl-CoA epimerase: AL552_19620; 3-hydroxyacyl-CoA dehydrogenase / enoyl-CoA hydratase / 3-hydroxybutyryl-CoA epimerase / enoyl-CoA isomerase: fadB.
19. (S)-3-Hydroxyoctanoyl-CoA <=> 3-Oxooctanoyl-CoA. (S)-3-Hydroxyoctanoyl-CoA + NAD+ <=> 3-Oxooctanoyl-CoA + NADH + H+ (R04745, EC 1.1.1.35). Catalysed by 3-hydroxyacyl-CoA dehydrogenase / enoyl-CoA hydratase / 3-hydroxybutyryl-CoA epimerase: AL552_19620; 3-hydroxyacyl-CoA dehydrogenase / enoyl-CoA hydratase / 3-hydroxybutyryl-CoA epimerase / enoyl-CoA isomerase: fadB.
20. 3-Oxooctanoyl-CoA <=> Hexanoyl-CoA + Acetyl-CoA. Hexanoyl-CoA + Acetyl-CoA <=> CoA + 3-Oxooctanoyl-CoA (R04747, EC 2.3.1.16). Catalysed by acetyl-CoA acyltransferase: fadI, fadA.
21. Hexanoyl-CoA <=> trans-Hex-2-enoyl-CoA. Hexanoyl-CoA + FAD <=> trans-Hex-2-enoyl-CoA + FADH2 (R04751, EC 1.3.99.-). Catalysed by acyl-CoA dehydrogenase: AL552_14390, fadE.
22. trans-Hex-2-enoyl-CoA <=> (S)-Hydroxyhexanoyl-CoA. (S)-Hydroxyhexanoyl-CoA <=> trans-Hex-2-enoyl-CoA + H2O (R04749, EC 4.2.1.17). Catalysed by 3-hydroxyacyl-CoA dehydrogenase / enoyl-CoA hydratase / 3-hydroxybutyryl-CoA epimerase: AL552_19620; 3-hydroxyacyl-CoA dehydrogenase / enoyl-CoA hydratase / 3-hydroxybutyryl-CoA epimerase / enoyl-CoA isomerase: fadB.
23. (S)-Hydroxyhexanoyl-CoA <=> 3-Oxohexanoyl-CoA. (S)-Hydroxyhexanoyl-CoA + NAD+ <=> 3-Oxohexanoyl-CoA + NADH + H+ (R04748, EC 1.1.1.35). Catalysed by 3-hydroxyacyl-CoA dehydrogenase / enoyl-CoA hydratase / 3-hydroxybutyryl-CoA epimerase: AL552_19620; 3-hydroxyacyl-CoA dehydrogenase / enoyl-CoA hydratase / 3-hydroxybutyryl-CoA epimerase / enoyl-CoA isomerase: fadB.
24. 3-Oxohexanoyl-CoA <=> Butanoyl-CoA + Acetyl-CoA. Acetyl-CoA + Butanoyl-CoA <=> CoA + 3-Oxohexanoyl-CoA (R01177, EC 2.3.1.16, 2.3.1.9). Catalysed by acetyl-CoA C-acetyltransferase: AL552_00090, AL552_05395, AL552_05995; acetyl-CoA acyltransferase: fadI, fadA.
25. Butanoyl-CoA <=> Crotonoyl-CoA. Butanoyl-CoA + FAD <=> FADH2 + Crotonoyl-CoA (R01175, EC 1.3.99.-). Catalysed by acyl-CoA dehydrogenase: AL552_14390, fadE.
26. Crotonoyl-CoA <=> (S)-3-Hydroxybutanoyl-CoA. (S)-3-Hydroxybutanoyl-CoA <=> Crotonoyl-CoA + H2O (R03026, EC 4.2.1.17). Catalysed by 3-hydroxyacyl-CoA dehydrogenase / enoyl-CoA hydratase / 3-hydroxybutyryl-CoA epimerase: AL552_19620; 3-hydroxyacyl-CoA dehydrogenase / enoyl-CoA hydratase / 3-hydroxybutyryl-CoA epimerase / enoyl-CoA isomerase: fadB.
27. (S)-3-Hydroxybutanoyl-CoA <=> Acetoacetyl-CoA. (S)-3-Hydroxybutanoyl-CoA + NAD+ <=> Acetoacetyl-CoA + NADH + H+ (R01975, EC 1.1.1.35). Catalysed by 3-hydroxyacyl-CoA dehydrogenase / enoyl-CoA hydratase / 3-hydroxybutyryl-CoA epimerase: AL552_19620; 3-hydroxyacyl-CoA dehydrogenase / enoyl-CoA hydratase / 3-hydroxybutyryl-CoA epimerase / enoyl-CoA isomerase: fadB.
28. Acetoacetyl-CoA <=> Acetyl-CoA. 2 Acetyl-CoA <=> CoA + Acetoacetyl-CoA (R00238, EC 2.3.1.16, 2.3.1.9). Catalysed by acetyl-CoA C-acetyltransferase: AL552_00090, AL552_05395, AL552_05995; acetyl-CoA acyltransferase: fadI, fadA.

## Tetrahydrofolate biosynthesis, GTP => THF (module M00126, complete in this genome)
1. GTP <=> Formamidopyrimidine nucleoside triphosphate. GTP + H2O <=> Formamidopyrimidine nucleoside triphosphate (R00428, EC 3.5.4.16). Catalysed by GTP cyclohydrolase IA: AL552_05585.
2. Formamidopyrimidine nucleoside triphosphate <=> 2,5-Diaminopyrimidine nucleoside triphosphate. Formamidopyrimidine nucleoside triphosphate + H2O <=> 2,5-Diaminopyrimidine nucleoside triphosphate + Formate (R05046, EC 3.5.4.16). Catalysed by GTP cyclohydrolase IA: AL552_05585.
3. 2,5-Diaminopyrimidine nucleoside triphosphate <=> 2,5-Diamino-6-(5'-triphosphoryl-3',4'-trihydroxy-2'-oxopentyl)-amino-4-oxopyrimidine (R05048, EC 3.5.4.16). Catalysed by GTP cyclohydrolase IA: AL552_05585.
4. 2,5-Diamino-6-(5'-triphosphoryl-3',4'-trihydroxy-2'-oxopentyl)-amino-4-oxopyrimidine <=> 7,8-Dihydroneopterin 3'-triphosphate. 7,8-Dihydroneopterin 3'-triphosphate + H2O <=> 2,5-Diamino-6-(5'-triphosphoryl-3',4'-trihydroxy-2'-oxopentyl)-amino-4-oxopyrimidine (R04639, EC 3.5.4.16). Catalysed by GTP cyclohydrolase IA: AL552_05585.
5. 7,8-Dihydroneopterin 3'-triphosphate <=> Dihydroneopterin phosphate. 7,8-Dihydroneopterin 3'-triphosphate + H2O <=> Dihydroneopterin phosphate + Diphosphate (R04638, EC 3.6.1.67). Catalysed by dihydroneopterin triphosphate diphosphatase: AL552_06525, AL552_17010.
6. Dihydroneopterin phosphate <=> 7,8-Dihydroneopterin. Reaction R04621. No gene is listed for this step.
* Alternative to steps 5-6: 7,8-Dihydroneopterin 3'-triphosphate <=> 7,8-Dihydroneopterin. 7,8-Dihydroneopterin 3'-triphosphate + 3 H2O <=> 7,8-Dihydroneopterin + 3 Orthophosphate (R04620, EC 3.1.3.1). Catalysed by alkaline phosphatase: AL552_19395; alkaline phosphatase D: AL552_14550.
7. 7,8-Dihydroneopterin <=> 6-(Hydroxymethyl)-7,8-dihydropterin. 7,8-Dihydroneopterin <=> Glycolaldehyde + 6-(Hydroxymethyl)-7,8-dihydropterin (R03504, EC 4.1.2.25). Catalysed by 7,8-dihydroneopterin aldolase/epimerase/oxygenase: folB (AL552_10345).
8. 6-(Hydroxymethyl)-7,8-dihydropterin <=> 6-Hydroxymethyl-7,8-dihydropterin diphosphate. ATP + 6-(Hydroxymethyl)-7,8-dihydropterin <=> AMP + 6-Hydroxymethyl-7,8-dihydropterin diphosphate (R03503, EC 2.7.6.3). Catalysed by 2-amino-4-hydroxy-6-hydroxymethyldihydropteridine diphosphokinase: folK (AL552_10350), folK (AL552_21170).
9. From the product of step 7: 6-(Hydroxymethyl)-7,8-dihydropterin <=> Dihydropteroate. 6-(Hydroxymethyl)-7,8-dihydropterin + 4-Aminobenzoate <=> Dihydropteroate + H2O (R03066, EC 2.5.1.15). Catalysed by dihydropteroate synthase: folP (AL552_20965).
10. From the product of step 8: 6-Hydroxymethyl-7,8-dihydropterin diphosphate <=> Dihydropteroate. 6-Hydroxymethyl-7,8-dihydropterin diphosphate + 4-Aminobenzoate <=> Diphosphate + Dihydropteroate (R03067, EC 2.5.1.15). Catalysed by dihydropteroate synthase: folP.
11. Dihydropteroate <=> Dihydrofolate. ATP + Dihydropteroate + L-Glutamate <=> ADP + Orthophosphate + Dihydrofolate (R02237, EC 6.3.2.12, 6.3.2.17). Catalysed by dihydrofolate synthase / folylpolyglutamate synthase: AL552_19515.
12. Dihydrofolate <=> Tetrahydrofolate. Tetrahydrofolate + NAD+ <=> Dihydrofolate + NADH + H+ (R00936, EC 1.5.1.3). Catalysed by dihydrofolate reductase: AL552_10080. Alternatively: Tetrahydrofolate + NADP+ <=> Dihydrofolate + NADPH + H+ (R00939, EC 1.5.1.3). Catalysed by dihydrofolate reductase: AL552_10080.

## Citrate cycle (TCA cycle, Krebs cycle) (module M00009, complete in this genome)
1. Acetyl-CoA + Oxaloacetate <=> Citrate. Citrate + CoA <=> Acetyl-CoA + H2O + Oxaloacetate (R00351, EC 2.3.3.1, 2.3.3.5). Catalysed by citrate synthase: gltA (AL552_12600); 2-methylcitrate synthase: AL552_15600.
2. Citrate <=> Isocitrate. Citrate <=> cis-Aconitate + H2O (R01325, EC 4.2.1.3). Catalysed by aconitate hydratase 2 / 2-methylisocitrate dehydratase: acnB (AL552_21130). Then: Isocitrate <=> cis-Aconitate + H2O (R01900, EC 4.2.1.3). Catalysed by aconitate hydratase 2 / 2-methylisocitrate dehydratase: acnB. Alternatively: Citrate <=> Isocitrate (R01324, EC 4.2.1.3). Catalysed by aconitate hydratase 2 / 2-methylisocitrate dehydratase: acnB.
3. Isocitrate <=> 2-Oxoglutarate. Isocitrate + NADP+ <=> Oxalosuccinate + NADPH + H+ (R01899, EC 1.1.1.42). Catalysed by isocitrate dehydrogenase: AL552_13450. Then: Oxalosuccinate <=> 2-Oxoglutarate + CO2 (R00268, EC 1.1.1.42). Catalysed by isocitrate dehydrogenase: AL552_13450. Alternatively: Isocitrate + NADP+ <=> 2-Oxoglutarate + CO2 + NADPH + H+ (R00267, EC 1.1.1.42). Catalysed by isocitrate dehydrogenase: AL552_13450.
4. 2-Oxoglutarate + Enzyme N6-(lipoyl)lysine => [Dihydrolipoyllysine-residue succinyltransferase] S-succinyldihydrolipoyllysine. 2-Oxoglutarate + Thiamin diphosphate <=> 3-Carboxy-1-hydroxypropyl-ThPP + CO2 (R00621, EC 1.2.4.2). Catalysed by 2-oxoglutarate dehydrogenase E1 component: AL552_12625. Then: 3-Carboxy-1-hydroxypropyl-ThPP + Enzyme N6-(lipoyl)lysine <=> [Dihydrolipoyllysine-residue succinyltransferase] S-succinyldihydrolipoyllysine + Thiamin diphosphate (R03316, EC 1.2.4.2). Catalysed by 2-oxoglutarate dehydrogenase E1 component: AL552_12625. Alternatively: 2-Oxoglutarate + Enzyme N6-(lipoyl)lysine <=> [Dihydrolipoyllysine-residue succinyltransferase] S-succinyldihydrolipoyllysine + CO2 (R01700, EC 1.2.4.2). Catalysed by 2-oxoglutarate dehydrogenase E1 component: AL552_12625.
5. [Dihydrolipoyllysine-residue succinyltransferase] S-succinyldihydrolipoyllysine => Succinyl-CoA + Enzyme N6-(dihydrolipoyl)lysine. Succinyl-CoA + Enzyme N6-(dihydrolipoyl)lysine <=> CoA + [Dihydrolipoyllysine-residue succinyltransferase] S-succinyldihydrolipoyllysine (R02570, EC 2.3.1.61). Catalysed by 2-oxoglutarate dehydrogenase E2 component (dihydrolipoamide succinyltransferase): AL552_12630.
6. Enzyme N6-(dihydrolipoyl)lysine <=> Enzyme N6-(lipoyl)lysine. Enzyme N6-(dihydrolipoyl)lysine + NAD+ <=> Enzyme N6-(lipoyl)lysine + NADH + H+ (R07618, EC 1.8.1.4). Catalysed by dihydrolipoyl dehydrogenase: lpdA (AL552_21225), AL552_22615.
* Alternative to steps 4-5: 2-Oxoglutarate <=> Succinyl-CoA. 2 Reduced ferredoxin + Succinyl-CoA + CO2 + 2 H+ <=> 2 Oxidized ferredoxin + 2-Oxoglutarate + CoA (R01197, EC 1.2.7.11, 1.2.7.3). Catalysed by 2-oxoglutarate/2-oxoacid ferredoxin oxidoreductase subunit beta: AL552_05700.
7. Succinyl-CoA <=> Succinate. ATP + Succinate + CoA <=> ADP + Orthophosphate + Succinyl-CoA (R00405, EC 6.2.1.5). Catalysed by succinyl-CoA synthetase alpha subunit: AL552_12640; succinyl-CoA synthetase beta subunit: AL552_12635.
8. Succinate <=> Fumarate. Quinone + Succinate <=> Hydroquinone + Fumarate (R02164, EC 1.3.5.1). Catalysed by succinate dehydrogenase flavoprotein subunit: AL552_12615; succinate dehydrogenase iron-sulfur subunit: sdhB (AL552_12620); succinate dehydrogenase cytochrome b subunit: AL552_12605; succinate dehydrogenase membrane anchor subunit: sdhD (AL552_12610); succinate dehydrogenase flavoprotein subunit: frdA (AL552_23085); succinate dehydrogenase iron-sulfur subunit: AL552_23090; succinate dehydrogenase subunit C: AL552_23095; succinate dehydrogenase subunit D: AL552_23100.
9. Fumarate <=> (S)-Malate. (S)-Malate <=> Fumarate + H2O (R01082, EC 4.2.1.2). Catalysed by fumarate hydratase, class I: AL552_18075; fumarate hydratase, class II: aspA (AL552_23230); fumarate hydratase E: AL552_00890.
10. (S)-Malate <=> Oxaloacetate. (S)-Malate + NAD+ <=> Oxaloacetate + NADH + H+ (R00342, EC 1.1.1.37). Catalysed by malate dehydrogenase: AL552_10040.

## De novo purine biosynthesis, PRPP + glutamine => IMP (module M00048, complete in this genome)
1. 5-Phospho-alpha-D-ribose 1-diphosphate + L-Glutamine <=> 5-Phosphoribosylamine. 5-Phosphoribosylamine + Diphosphate + L-Glutamate <=> L-Glutamine + 5-Phospho-alpha-D-ribose 1-diphosphate + H2O (R01072, EC 2.4.2.14). Catalysed by amidophosphoribosyltransferase: AL552_19500.
2. 5-Phosphoribosylamine <=> 5'-Phosphoribosylglycinamide. ATP + 5-Phosphoribosylamine + Glycine <=> ADP + Orthophosphate + 5'-Phosphoribosylglycinamide (R04144, EC 6.3.4.13). Catalysed by phosphoribosylamine---glycine ligase: AL552_23400.
3. 5'-Phosphoribosylglycinamide <=> 5'-Phosphoribosyl-N-formylglycinamide. 10-Formyltetrahydrofolate + 5'-Phosphoribosylglycinamide <=> Tetrahydrofolate + 5'-Phosphoribosyl-N-formylglycinamide (R04325, EC 2.1.2.2). Catalysed by phosphoribosylglycinamide formyltransferase 1: AL552_20005. Alternatively: Formate + ATP + 5'-Phosphoribosylglycinamide <=> ADP + Orthophosphate + 5'-Phosphoribosyl-N-formylglycinamide (R06974, EC 6.3.1.21). Catalysed by phosphoribosylglycinamide formyltransferase 2: AL552_14720.
4. 5'-Phosphoribosyl-N-formylglycinamide <=> 2-(Formamido)-N1-(5'-phosphoribosyl)acetamidine. ATP + 5'-Phosphoribosyl-N-formylglycinamide + L-Glutamine + H2O <=> ADP + Orthophosphate + 2-(Formamido)-N1-(5'-phosphoribosyl)acetamidine + L-Glutamate (R04463, EC 6.3.5.3). Catalysed by phosphoribosylformylglycinamidine synthase: AL552_11630.
5. 2-(Formamido)-N1-(5'-phosphoribosyl)acetamidine <=> Aminoimidazole ribotide. ATP + 2-(Formamido)-N1-(5'-phosphoribosyl)acetamidine <=> ADP + Orthophosphate + Aminoimidazole ribotide (R04208, EC 6.3.3.1). Catalysed by phosphoribosylformylglycinamidine cyclo-ligase: AL552_20000.
6. Aminoimidazole ribotide <=> 5-Carboxyamino-1-(5-phospho-D-ribosyl)imidazole. ATP + Aminoimidazole ribotide + HCO3- <=> ADP + Orthophosphate + 5-Carboxyamino-1-(5-phospho-D-ribosyl)imidazole (R07404, EC 6.3.4.18). Catalysed by 5-(carboxyamino)imidazole ribonucleotide synthase: AL552_24735.
7. 5-Carboxyamino-1-(5-phospho-D-ribosyl)imidazole <=> 1-(5-Phospho-D-ribosyl)-5-amino-4-imidazolecarboxylate (R07405, EC 5.4.99.18). Catalysed by 5-(carboxyamino)imidazole ribonucleotide mutase: purE (AL552_24740).
8. 1-(5-Phospho-D-ribosyl)-5-amino-4-imidazolecarboxylate <=> 1-(5'-Phosphoribosyl)-5-amino-4-(N-succinocarboxamide)-imidazole. ATP + 1-(5-Phospho-D-ribosyl)-5-amino-4-imidazolecarboxylate + L-Aspartate <=> ADP + Orthophosphate + 1-(5'-Phosphoribosyl)-5-amino-4-(N-succinocarboxamide)-imidazole (R04591, EC 6.3.2.6). Catalysed by phosphoribosylaminoimidazole-succinocarboxamide synthase: AL552_14555.
9. 1-(5'-Phosphoribosyl)-5-amino-4-(N-succinocarboxamide)-imidazole <=> 1-(5'-Phosphoribosyl)-5-amino-4-imidazolecarboxamide. 1-(5'-Phosphoribosyl)-5-amino-4-(N-succinocarboxamide)-imidazole <=> Fumarate + 1-(5'-Phosphoribosyl)-5-amino-4-imidazolecarboxamide (R04559, EC 4.3.2.2). Catalysed by adenylosuccinate lyase: AL552_13925.
